AGORA2 Salmonella enterica subsp enterica serovar Agona str 28 O 08: Biotin metabolism
Organism: Salmonella enterica subsp enterica serovar Agona str 28 O 08
19 reactions and 13 genes.

reaction | equation | compartment | EC | gene rule | PMID
8-amino-7-oxononanoate synthase | L-alanine + proton + Pimeloyl-CoA <-> 8-Amino-7-oxononanoate + Carbon dioxide + Coenzyme A | cytosol | 2.3.1.47 | - | -
adenosylmethionine-8-amino-7-oxononanoate transaminase | 8-Amino-7-oxononanoate + S-Adenosyl-L-methionine <-> S-Adenosyl-4-methylthio-2-oxobutanoate + 7,8-Diaminononanoate | cytosol | 2.6.1.62 | 1265615.3.4197.peg | -
dethiobiotin synthase | ATP + Carbon dioxide + 7,8-Diaminononanoate -> ADP + Dethiobiotin + 3 proton + hydrogenphosphate | cytosol | 6.3.3.3 | 1265615.3.2932.peg or 1265615.3.4193.peg | -
Biotin synthase | S-Adenosyl-L-methionine + Dethiobiotin + Sulfur -> Biotin + 5-Deoxyadenosine + proton + L-methionine | cytosol | 2.8.1.6 | 1265615.3.4196.peg | -
Biotin-amide amidohydrolase | Biotin amide + Water <-> Biotin + Ammonium | cytosol | - | SA28_RS20045 or WP_000789870.1 | -
Biotin sulfoxide reductase | d-biotin d-sulfoxide + proton + Nicotinamide adenine dinucleotide - reduced -> Biotin + Water + Nicotinamide adenine dinucleotide | cytosol | 1.-.-.- | WP_000148467.1 or SA28_RS10835 | -
Biotin sulfoxide reductase | d-biotin d-sulfoxide + proton + Nicotinamide adenine dinucleotide phosphate - reduced -> Biotin + Water + Nicotinamide adenine dinucleotide phosphate | cytosol | 1.-.-.- | SA28_RS10835 or WP_000148467.1 | -
biotin-carboxyl-carrier-protein:carbon-dioxide ligase (ADP-forming) | Holocarboxylase (biotin covalent bound to Lys residue of apoC) + ATP + Bicarbonate -> ADP + Carboxybiotin-carboxyl-carrier protein + proton + hydrogenphosphate | cytosol | - | (SA28_RS13070 and unknown gene and SA28_RS17375 and SA28_RS13075) or WP_000815602.1 | -
Biotinidase (Biotin) | Biocytin + Water -> Biotin + L-lysine | cytosol | 3.5.1.12 | SA28_RS20045 or WP_000789870.1 | -
Malonyl-CoA methyltransferase BioC | S-Adenosyl-L-methionine + Malonyl-CoA -> S-Adenosyl-L-homocysteine + Malonyl-CoA methyl ester | cytosol | 2.1.1.197 | - | -
Malonyl-CoA condensation catalyzed by FabH | proton + Malonyl-[acyl-carrier protein] + Malonyl-CoA methyl ester -> 3-ketoglutaryl-ACP methyl ester + Carbon dioxide + Coenzyme A | cytosol | - | - | -
3-ketoacyl-ACP-reductase (FabG) | 3-ketoglutaryl-ACP methyl ester + proton + Nicotinamide adenine dinucleotide phosphate - reduced -> 3-hydroxyglutaryl-ACP methyl ester + Nicotinamide adenine dinucleotide phosphate | cytosol | - | - | -
3-hydroxyacyl-ACP-dehydratase (FabZ) | 3-hydroxyglutaryl-ACP methyl ester -> Enoylglutaryl-ACP methyl ester + Water | cytosol | - | - | -
Enoyl-ACP-reductase (FabI) | Enoylglutaryl-ACP methyl ester + proton + Nicotinamide adenine dinucleotide phosphate - reduced -> Glutaryl-ACP methyl ester + Nicotinamide adenine dinucleotide phosphate | cytosol | - | - | -
Glutaryl-ACP condensation catalyzed by FabB or FabF | Glutaryl-ACP methyl ester + proton + Malonyl-[acyl-carrier protein] -> 3-ketopimeloyl-ACP methyl ester + acyl carrier protein + Carbon dioxide | cytosol | - | - | -
3-ketoacyl-ACP-reductase (FabG) | 3-ketopimeloyl-ACP methyl ester + proton + Nicotinamide adenine dinucleotide phosphate - reduced -> 3-hydroxypimeloyl-ACP methyl ester + Nicotinamide adenine dinucleotide phosphate | cytosol | - | - | -
3-hydroxyacyl-ACP-dehydratase (FabZ) | 3-hydroxypimeloyl-ACP methyl ester -> Enoylpimeloyl-ACP methyl ester + Water | cytosol | - | - | -
Enoyl-ACP-reductase (FabI) | Enoylpimeloyl-ACP methyl ester + proton + Nicotinamide adenine dinucleotide phosphate - reduced -> Nicotinamide adenine dinucleotide phosphate + Pimeloyl-ACP methyl ester | cytosol | - | - | -
Cleavage of ester from pimeloyl-ACP methyl ester (BioH) | Water + Pimeloyl-ACP methyl ester -> proton + methanol + Pimeloyl-ACP | cytosol | 3.1.1.85 | 1265615.3.563_4.peg | -

Genes: 1265615.3.4197.peg, SA28_RS20045, WP_000789870.1, WP_000148467.1, SA28_RS10835, SA28_RS13070, SA28_RS17375, SA28_RS13075, WP_000815602.1, 1265615.3.4196.peg, 1265615.3.2932.peg, 1265615.3.4193.peg, 1265615.3.563_4.peg